A KEGG organism pathway
Organism: Collimonas fungivorans (Prokaryotes > Bacteria > Betaproteobacteria > Collimonas) (part 3 of 8)
The steps and any description are KEGG's general ones. This genome's genes are matched to them by orthology.

[Reaction sequence 21]
(2) Anthranilate <=> N-(5-Phospho-D-ribosyl)anthranilate. N-(5-Phospho-D-ribosyl)anthranilate + Diphosphate <=> Anthranilate + 5-Phospho-alpha-D-ribose 1-diphosphate (R01073, EC 2.4.2.18). Catalysed by anthranilate phosphoribosyltransferase: trpD (CFU_0700).
(3) N-(5-Phospho-D-ribosyl)anthranilate <=> 1-(2-Carboxyphenylamino)-1-deoxy-D-ribulose 5-phosphate (R03509, EC 5.3.1.24). Catalysed by phosphoribosylanthranilate isomerase: trpF (CFU_1872).
(4) 1-(2-Carboxyphenylamino)-1-deoxy-D-ribulose 5-phosphate <=> Indoleglycerol phosphate. 1-(2-Carboxyphenylamino)-1-deoxy-D-ribulose 5-phosphate <=> Indoleglycerol phosphate + CO2 + H2O (R03508, EC 4.1.1.48). Catalysed by indole-3-glycerol phosphate synthase: trpC (CFU_0699).
(5) Indoleglycerol phosphate <=> L-Tryptophan. L-Serine + Indoleglycerol phosphate <=> L-Tryptophan + D-Glyceraldehyde 3-phosphate + H2O (R02722, EC 4.2.1.20). Catalysed by tryptophan synthase alpha chain: trpA (CFU_1874); tryptophan synthase beta chain: trpB (CFU_1873).

[Reaction sequence 22]
(1) L-Glutamate <=> N-Acetyl-L-glutamate. Acetyl-CoA + L-Glutamate <=> CoA + N-Acetyl-L-glutamate (R00259, EC 2.3.1.1). Catalysed by glutamate N-acetyltransferase / amino-acid N-acetyltransferase: argJ (CFU_3930); amino-acid N-acetyltransferase: argA (CFU_2971).
(2) N-Acetyl-L-glutamate <=> N-Acetyl-L-glutamate 5-phosphate. ATP + N-Acetyl-L-glutamate <=> ADP + N-Acetyl-L-glutamate 5-phosphate (R02649, EC 2.7.2.8). Catalysed by acetylglutamate kinase: argB (CFU_4202).
(3) N-Acetyl-L-glutamate 5-phosphate <=> N-Acetyl-L-glutamate 5-semialdehyde. N-Acetyl-L-glutamate 5-semialdehyde + Orthophosphate + NADP+ <=> N-Acetyl-L-glutamate 5-phosphate + NADPH + H+ (R03443, EC 1.2.1.38). Catalysed by N-acetyl-gamma-glutamyl-phosphate reductase: argC (CFU_3966).
(4) N-Acetyl-L-glutamate 5-semialdehyde <=> N-Acetylornithine. N-Acetylornithine + 2-Oxoglutarate <=> N-Acetyl-L-glutamate 5-semialdehyde + L-Glutamate (R02283, EC 2.6.1.11). Catalysed by acetylornithine/N-succinyldiaminopimelate aminotransferase: argD.
(5) N-Acetylornithine <=> L-Ornithine. N-Acetylornithine + H2O <=> Acetate + L-Ornithine (R00669, EC 3.5.1.16). Catalysed by acetylornithine deacetylase: argE (CFU_3996). Alternatively: N-Acetylornithine + L-Glutamate <=> L-Ornithine + N-Acetyl-L-glutamate (R02282, EC 2.3.1.35). Catalysed by glutamate N-acetyltransferase / amino-acid N-acetyltransferase: argJ.

[Reaction sequence 23]
(1) Acetyl-CoA + Oxaloacetate <=> Citrate. Reaction R00351 (gltA, CFU_3533), as in step 1 of reaction sequence 3.
(2) Citrate <=> cis-Aconitate. Reaction R01325 (acnA), as in step 2 of reaction sequence 3.
(3) cis-Aconitate <=> Isocitrate. Reaction R01900 (acnA), as in step 2 of reaction sequence 3.
(4) Isocitrate <=> Glyoxylate. Isocitrate <=> Succinate + Glyoxylate (R00479, EC 4.1.3.1). Catalysed by isocitrate/methylisocitrate lyase: aceA.
(5) Acetyl-CoA + Glyoxylate <=> (S)-Malate. (S)-Malate + CoA <=> Acetyl-CoA + H2O + Glyoxylate (R00472, EC 2.3.3.9). Catalysed by malate synthase: aceB (CFU_2418).
(6) (S)-Malate <=> Oxaloacetate. Reaction R00342 (mdh), as in step 10 of reaction sequence 3.

[Reaction sequence 24]
(1) L-Aspartate <=> 4-Phospho-L-aspartate. Reaction R00480 (ask), as in step 1 of reaction sequence 9.
(2) 4-Phospho-L-aspartate <=> L-Aspartate 4-semialdehyde. Reaction R02291 (asd), as in step 2 of reaction sequence 9.
(3) L-Aspartate 4-semialdehyde <=> L-Homoserine. L-Homoserine + NAD+ <=> L-Aspartate 4-semialdehyde + NADH + H+ (R01773, EC 1.1.1.3). Catalysed by homoserine dehydrogenase: hom (CFU_2457). Alternatively: L-Homoserine + NADP+ <=> L-Aspartate 4-semialdehyde + NADPH + H+ (R01775, EC 1.1.1.3). Catalysed by homoserine dehydrogenase: hom.
(4) L-Homoserine <=> O-Phospho-L-homoserine. ATP + L-Homoserine <=> ADP + O-Phospho-L-homoserine (R01771, EC 2.7.1.39). Catalysed by homoserine kinase type II: thrB (CFU_0724).
(5) O-Phospho-L-homoserine <=> L-Threonine. O-Phospho-L-homoserine + H2O <=> L-Threonine + Orthophosphate (R01466, EC 4.2.3.1). Catalysed by threonine synthase: thrC (CFU_2312).

[Reaction sequence 25]
(1) UDP <=> dUDP. Reaction R02018 (nrdA, nrdB), as in step 7 of reaction sequence 15.
(2) dUDP <=> dUTP. Reaction R02331 (ndk), as in step 8 of reaction sequence 15.
(3) dUTP <=> dUMP. dUTP + H2O <=> dUMP + Diphosphate (R02100, EC 3.6.1.23). Catalysed by dUTP diphosphatase: dut (CFU_3263).
(4) dUMP <=> dTMP. dUMP + 5,10-Methylenetetrahydrofolate <=> Dihydrofolate + dTMP (R02101, EC 2.1.1.45). Catalysed by thymidylate synthase: thyA (CFU_1435).
(5) dTMP <=> dTDP. ATP + dTMP <=> ADP + dTDP (R02094, EC 2.7.4.9). Catalysed by dTMP kinase: CFU_1819.
(6) dTDP <=> dTTP. ATP + dTDP <=> ADP + dTTP (R02093, EC 2.7.4.6). Catalysed by nucleoside-diphosphate kinase: ndk.

[Reaction sequence 26 (genes listed for only part of it)]
(1) AMP <=> IMP. Reaction R00181. No gene is listed for this step.
(2) IMP <=> Inosine. IMP + H2O <=> Inosine + Orthophosphate (R01126, EC 3.1.3.5). Catalysed by 5'-nucleotidase: CFU_0848, ushA (CFU_4086); 5'/3'-nucleotidase: surE (CFU_1906).
(3) From the substrate of step 1: AMP <=> Adenosine. AMP + H2O <=> Adenosine + Orthophosphate (R00183, EC 3.1.3.5). Catalysed by 5'-nucleotidase: CFU_0848, ushA; 5'/3'-nucleotidase: surE.
(4) Adenosine <=> Inosine. Adenosine + H2O <=> Inosine + Ammonia (R01560, EC 3.5.4.4). Catalysed by purine-nucleoside/S-methyl-5'-thioadenosine phosphorylase / adenosine deaminase: yfiH (CFU_1773).
(5) Inosine <=> Hypoxanthine. Inosine + Orthophosphate <=> Hypoxanthine + alpha-D-Ribose 1-phosphate (R01863, EC 2.4.2.1). Catalysed by purine-nucleoside/S-methyl-5'-thioadenosine phosphorylase / adenosine deaminase: yfiH; purine/pyrimidine-nucleoside phosphorylase: CFU_3233.
(6) Hypoxanthine <=> Xanthine. Hypoxanthine + NAD+ + H2O <=> Xanthine + NADH + H+ (R01768, EC 1.17.1.4). Catalysed by xanthine dehydrogenase YagR molybdenum-binding subunit: CFU_2114; xanthine dehydrogenase YagS FAD-binding subunit: CFU_2113; xanthine dehydrogenase small subunit: xdhA (CFU_4144); xanthine dehydrogenase large subunit: xdhB (CFU_4145); xanthine dehydrogenase YagT iron-sulfur-binding subunit: CFU_2112.
(7) Xanthine <=> Urate. Xanthine + NAD+ + H2O <=> Urate + NADH + H+ (R02103, EC 1.17.1.4). Catalysed by xanthine dehydrogenase YagR molybdenum-binding subunit: CFU_2114; xanthine dehydrogenase YagS FAD-binding subunit: CFU_2113; xanthine dehydrogenase small subunit: xdhA; xanthine dehydrogenase large subunit: xdhB; xanthine dehydrogenase YagT iron-sulfur-binding subunit: CFU_2112.

[Reaction sequence 27]
(1) IMP <=> Xanthosine 5'-phosphate. IMP + NAD+ + H2O <=> Xanthosine 5'-phosphate + NADH + H+ (R01130, EC 1.1.1.205). Catalysed by IMP dehydrogenase: guaB (CFU_1358).
(2) Xanthosine 5'-phosphate <=> GMP. ATP + Xanthosine 5'-phosphate + Ammonia <=> AMP + Diphosphate + GMP (R01230, EC 6.3.5.2). Catalysed by GMP synthase (glutamine-hydrolysing): guaA (CFU_1359). Alternatively: ATP + Xanthosine 5'-phosphate + L-Glutamine + H2O <=> AMP + Diphosphate + GMP + L-Glutamate (R01231, EC 6.3.5.2). Catalysed by GMP synthase (glutamine-hydrolysing): guaA.
(3) GMP <=> GDP. ATP + GMP <=> ADP + GDP (R00332, EC 2.7.4.8). Catalysed by guanylate kinase: gmk (CFU_2314).
(4) GDP <=> GTP. ATP + GDP <=> ADP + GTP (R00330, EC 2.7.4.6). Catalysed by nucleoside-diphosphate kinase: ndk.

[Reaction sequence 28]
(1) UMP <=> UDP. ATP + UMP <=> ADP + UDP (R00158, EC 2.7.4.22). Catalysed by uridylate kinase: pyrH (CFU_1333).
(2) UDP <=> UTP. ATP + UDP <=> ADP + UTP (R00156, EC 2.7.4.6). Catalysed by nucleoside-diphosphate kinase: ndk.
(3) UTP <=> CTP. ATP + UTP + Ammonia <=> ADP + Orthophosphate + CTP (R00571, EC 6.3.4.2). Catalysed by CTP synthase: pyrG (CFU_1250). Alternatively: ATP + UTP + L-Glutamine + H2O <=> ADP + Orthophosphate + CTP + L-Glutamate (R00573, EC 6.3.4.2). Catalysed by CTP synthase: pyrG.
(4) CTP <=> CDP. ATP + CDP <=> ADP + CTP (R00570, EC 2.7.4.6). Catalysed by nucleoside-diphosphate kinase: ndk.

[Reaction sequence 29]
(1) L-Tyrosine <=> 3-(4-Hydroxyphenyl)pyruvate. L-Tyrosine + 2-Oxoglutarate <=> 3-(4-Hydroxyphenyl)pyruvate + L-Glutamate (R00734, EC 2.6.1.57, 2.6.1.9). Catalysed by histidinol-phosphate aminotransferase: CFU_3753, hisC; aromatic-amino-acid transaminase: tyrB (CFU_3136).
(2) 3-(4-Hydroxyphenyl)pyruvate <=> Homogentisate. 3-(4-Hydroxyphenyl)pyruvate + Oxygen <=> Homogentisate + CO2 (R02521, EC 1.13.11.27). Catalysed by 4-hydroxyphenylpyruvate dioxygenase: hppD (CFU_1560), bllY (CFU_2083).
(3) Homogentisate <=> 4-Maleylacetoacetate. Homogentisate + Oxygen <=> 4-Maleylacetoacetate (R02519, EC 1.13.11.5). Catalysed by homogentisate 1,2-dioxygenase: hmgA (CFU_3219).
(4) 4-Maleylacetoacetate <=> 4-Fumarylacetoacetate (R03181, EC 5.2.1.2). Catalysed by maleylacetoacetate isomerase: maiA (CFU_3430).
(5) 4-Fumarylacetoacetate <=> Acetoacetate + Fumarate. Acetoacetate + Fumarate <=> 4-Fumarylacetoacetate + H2O (R01364, EC 3.7.1.2). Catalysed by fumarylacetoacetase: fahA (CFU_3218).

[Reaction sequence 30]
(1) L-Histidine <=> Urocanate. L-Histidine <=> Urocanate + Ammonia (R01168, EC 4.3.1.3). Catalysed by histidine ammonia-lyase: CFU_1894, hutH (CFU_2388), hutH2 (CFU_3022), hutH3 (CFU_3453).
(2) Urocanate <=> 4-Imidazolone-5-propanoate. 4-Imidazolone-5-propanoate <=> Urocanate + H2O (R02914, EC 4.2.1.49). Catalysed by urocanate hydratase: hutU (CFU_2390).
(3) 4-Imidazolone-5-propanoate <=> N-Formimino-L-glutamate. 4-Imidazolone-5-propanoate + H2O <=> N-Formimino-L-glutamate (R02288, EC 3.5.2.7). Catalysed by imidazolonepropionase: hutI (CFU_2386).
(4) N-Formimino-L-glutamate <=> N-Formyl-L-glutamate. N-Formimino-L-glutamate + H2O <=> N-Formyl-L-glutamate + Ammonia (R02286, EC 3.5.3.13). Catalysed by formimidoylglutamate deiminase: hutF (CFU_2385).
(5) N-Formyl-L-glutamate <=> L-Glutamate. N-Formyl-L-glutamate + H2O <=> Formate + L-Glutamate (R00525, EC 3.5.1.68). Catalysed by N-formylglutamate deformylase: hutG (CFU_2384).

[Reaction sequence 31]
(1) L-Aspartate <=> Iminoaspartate. L-Aspartate + Oxygen <=> Iminoaspartate + Hydrogen peroxide (R00481, EC 1.4.3.16). Catalysed by L-aspartate oxidase: nadB (CFU_1386).
(2) Iminoaspartate <=> Quinolinate. Quinolinate + 2 H2O + Orthophosphate <=> Iminoaspartate + Glycerone phosphate (R04292, EC 2.5.1.72). Catalysed by quinolinate synthase: nadA (CFU_1381).
(3) Quinolinate <=> Nicotinate D-ribonucleotide. Nicotinate D-ribonucleotide + Diphosphate + CO2 <=> Quinolinate + 5-Phospho-alpha-D-ribose 1-diphosphate (R03348, EC 2.4.2.19). Catalysed by nicotinate-nucleotide pyrophosphorylase (carboxylating): nadC (CFU_1382), nadC2 (CFU_4303).
(4) Nicotinate D-ribonucleotide <=> Deamino-NAD+. ATP + Nicotinate D-ribonucleotide <=> Diphosphate + Deamino-NAD+ (R03005, EC 2.7.7.18). Catalysed by nicotinate-nucleotide adenylyltransferase: nadD (CFU_1050).
(5) Deamino-NAD+ <=> NAD+. ATP + Deamino-NAD+ + L-Glutamine + H2O <=> AMP + Diphosphate + NAD+ + L-Glutamate (R00257, EC 6.3.5.1). Catalysed by NAD+ synthase (glutamine-hydrolysing): nadE (CFU_2752).

[Reaction sequence 32]
(1) L-Valine <=> 3-Methyl-2-oxobutanoic acid. Reaction R01214 (ilvE), as in step 5 of reaction sequence 7.
(2) 3-Methyl-2-oxobutanoic acid <=> 2-Dehydropantoate. 5,10-Methylenetetrahydrofolate + 3-Methyl-2-oxobutanoic acid + H2O <=> Tetrahydrofolate + 2-Dehydropantoate (R01226, EC 2.1.2.11). Catalysed by 3-methyl-2-oxobutanoate hydroxymethyltransferase: panB (CFU_3836).
(3) 2-Dehydropantoate <=> (R)-Pantoate. (R)-Pantoate + NADP+ <=> 2-Dehydropantoate + NADPH + H+ (R02472, EC 1.1.1.169). Catalysed by 2-dehydropantoate 2-reductase: panE (CFU_2012), panE2 (CFU_3291).
(4) New starting compound: L-Aspartate <=> beta-Alanine. L-Aspartate <=> beta-Alanine + CO2 (R00489, EC 4.1.1.11). Catalysed by aspartate 1-decarboxylase: panD (CFU_3634).
(5) (R)-Pantoate + beta-Alanine <=> Pantothenate. ATP + (R)-Pantoate + beta-Alanine <=> AMP + Diphosphate + Pantothenate (R02473, EC 6.3.2.1). Catalysed by pantoate--beta-alanine ligase: panC (CFU_3484).

[Reaction sequence 33]
(1) Pantothenate <=> D-4'-Phosphopantothenate. ATP + Pantothenate <=> ADP + D-4'-Phosphopantothenate (R03018, EC 2.7.1.33). Catalysed by type III pantothenate kinase: CFU_4204.
(2) D-4'-Phosphopantothenate <=> (R)-4'-Phosphopantothenoyl-L-cysteine. CTP + D-4'-Phosphopantothenate + L-Cysteine <=> CMP + Diphosphate + (R)-4'-Phosphopantothenoyl-L-cysteine (R04231, EC 6.3.2.5). Catalysed by phosphopantothenoylcysteine decarboxylase / phosphopantothenate---cysteine ligase: dfp (CFU_3262).
(3) (R)-4'-Phosphopantothenoyl-L-cysteine <=> Pantetheine 4'-phosphate. (R)-4'-Phosphopantothenoyl-L-cysteine <=> Pantetheine 4'-phosphate + CO2 (R03269, EC 4.1.1.36). Catalysed by phosphopantothenoylcysteine decarboxylase / phosphopantothenate---cysteine ligase: dfp.
(4) Pantetheine 4'-phosphate <=> Dephospho-CoA. ATP + Pantetheine 4'-phosphate <=> Diphosphate + Dephospho-CoA (R03035, EC 2.7.7.3). Catalysed by pantetheine-phosphate adenylyltransferase: coaD (CFU_0585).
(5) Dephospho-CoA <=> CoA. ATP + Dephospho-CoA <=> ADP + CoA (R00130, EC 2.7.1.24). Catalysed by dephospho-CoA kinase: coaE (CFU_3925).

[Reaction sequence 34]
(1) Pimeloyl-[acyl-carrier protein] <=> 8-Amino-7-oxononanoate. Pimeloyl-[acyl-carrier protein] + L-Alanine <=> 8-Amino-7-oxononanoate + Acyl-carrier protein + CO2 (R10124, EC 2.3.1.47). Catalysed by 8-amino-7-oxononanoate synthase: bioF (CFU_4255).
(2) New starting compound: Pimeloyl-CoA <=> 8-Amino-7-oxononanoate. Pimeloyl-CoA + L-Alanine <=> 8-Amino-7-oxononanoate + CoA + CO2 (R03210, EC 2.3.1.47). Catalysed by 8-amino-7-oxononanoate synthase: bioF.
(3) 8-Amino-7-oxononanoate <=> 7,8-Diaminononanoate. S-Adenosyl-L-methionine + 8-Amino-7-oxononanoate <=> S-Adenosyl-4-methylthio-2-oxobutanoate + 7,8-Diaminononanoate (R03231, EC 2.6.1.62). Catalysed by adenosylmethionine---8-amino-7-oxononanoate aminotransferase: bioA (CFU_4254).
(4) 7,8-Diaminononanoate <=> Dethiobiotin. ATP + 7,8-Diaminononanoate + CO2 <=> ADP + Orthophosphate + Dethiobiotin (R03182, EC 6.3.3.3). Catalysed by dethiobiotin synthetase: bioD (CFU_4253).
(5) Dethiobiotin <=> Biotin. Dethiobiotin + Sulfur donor + 2 S-Adenosyl-L-methionine + 2 e- + 2 H+ <=> Biotin + 2 L-Methionine + 2 5'-Deoxyadenosine (R01078, EC 2.8.1.6). Catalysed by biotin synthase: bioB (CFU_4252).

[Reaction sequence 35]
(1) D-Galactonate <=> 2-Dehydro-3-deoxy-D-galactonate. D-Galactonate <=> 2-Dehydro-3-deoxy-D-galactonate + H2O (R03033, EC 4.2.1.6). Catalysed by galactonate dehydratase: dgoA (CFU_3990).
(2) 2-Dehydro-3-deoxy-D-galactonate <=> 2-Dehydro-3-deoxy-6-phospho-D-galactonate. ATP + 2-Dehydro-3-deoxy-D-galactonate <=> ADP + 2-Dehydro-3-deoxy-6-phospho-D-galactonate (R03387, EC 2.7.1.58). Catalysed by 2-dehydro-3-deoxygalactonokinase: dgoK (CFU_3988).
(3) 2-Dehydro-3-deoxy-6-phospho-D-galactonate <=> D-Glyceraldehyde 3-phosphate. 2-Dehydro-3-deoxy-6-phospho-D-galactonate <=> Pyruvate + D-Glyceraldehyde 3-phosphate (R01064, EC 4.1.2.21). Catalysed by 2-dehydro-3-deoxyphosphogalactonate aldolase: eda2 (CFU_3989).
(4) D-Glyceraldehyde 3-phosphate <=> 3-Phospho-D-glyceroyl phosphate. Reaction R01061 (gap), as in step 6 of reaction sequence 8.
(5) 3-Phospho-D-glyceroyl phosphate <=> 3-Phospho-D-glycerate. Reaction R01512 (pgk), as in step 7 of reaction sequence 8.

[Reaction sequence 36]
(1) D-Fructose 6-phosphate <=> D-Mannose 6-phosphate. D-Mannose 6-phosphate <=> D-Fructose 6-phosphate (R00772, EC 5.3.1.8). Catalysed by mannose-1-phosphate guanylyltransferase / mannose-6-phosphate isomerase: wbpW (CFU_1118), xanB (CFU_2725).
(2) D-Mannose 6-phosphate <=> D-Mannose 1-phosphate (R01818, EC 5.4.2.8). Catalysed by phosphomannomutase / phosphoglucomutase: CFU_0814, pmm (CFU_2724).
(3) D-Mannose 1-phosphate <=> GDP-mannose. GTP + D-Mannose 1-phosphate <=> Diphosphate + GDP-mannose (R00885, EC 2.7.7.13). Catalysed by mannose-1-phosphate guanylyltransferase: gcd1 (CFU_2726); mannose-1-phosphate guanylyltransferase / mannose-6-phosphate isomerase: wbpW, xanB.
(4) GDP-mannose <=> GDP-4-dehydro-6-deoxy-D-mannose. GDP-mannose <=> GDP-4-dehydro-6-deoxy-D-mannose + H2O (R00888, EC 4.2.1.47). Catalysed by GDPmannose 4,6-dehydratase: gmd (CFU_1117).
(5) GDP-4-dehydro-6-deoxy-D-mannose <=> GDP-4-amino-4,6-dideoxy-alpha-D-mannose. GDP-4-amino-4,6-dideoxy-alpha-D-mannose + 2-Oxoglutarate <=> GDP-4-dehydro-6-deoxy-D-mannose + L-Glutamate (R10460, EC 2.6.1.102). Catalysed by perosamine synthetase: yfbE (CFU_3306).

[Reaction sequence 37]
(1) L-Methionine <=> S-Adenosyl-L-methionine. Orthophosphate + Diphosphate + S-Adenosyl-L-methionine <=> ATP + L-Methionine + H2O (R00177, EC 2.5.1.6). Catalysed by S-adenosylmethionine synthetase: metK (CFU_4030).
(2) S-Adenosyl-L-methionine <=> S-Adenosyl-L-homocysteine. S-Adenosyl-L-methionine + DNA cytosine <=> S-Adenosyl-L-homocysteine + 5-Methylcytosine in DNA (R04858, EC 2.1.1.37). Catalysed by DNA (cytosine-5)-methyltransferase 1: CFU_3378.
(3) S-Adenosyl-L-homocysteine <=> L-Homocysteine. S-Adenosyl-L-homocysteine + H2O <=> Adenosine + L-Homocysteine (R00192, EC 3.13.2.1). Catalysed by adenosylhomocysteinase: acyH (CFU_4028).
(4) L-Serine + L-Homocysteine <=> L-Cystathionine. L-Serine + L-Homocysteine <=> L-Cystathionine + H2O (R01290, EC 4.2.1.22). Catalysed by cystathionine beta-synthase: cysM (CFU_1537).

[Reaction sequence 38]
(1) IMP <=> N6-(1,2-Dicarboxyethyl)-AMP. GTP + IMP + L-Aspartate <=> GDP + Orthophosphate + N6-(1,2-Dicarboxyethyl)-AMP (R01135, EC 6.3.4.4). Catalysed by adenylosuccinate synthase: purA (CFU_1925).
(2) N6-(1,2-Dicarboxyethyl)-AMP <=> AMP. N6-(1,2-Dicarboxyethyl)-AMP <=> Fumarate + AMP (R01083, EC 4.3.2.2). Catalysed by adenylosuccinate lyase: purB.
(3) AMP <=> ADP. ATP + AMP <=> 2 ADP (R00127, EC 2.7.4.3). Catalysed by adenylate kinase: adk (CFU_1223).
(4) ADP <=> ATP. ATP + NDP <=> ADP + Nucleoside triphosphate (R00331, EC 2.7.4.6). Catalysed by nucleoside-diphosphate kinase: ndk.

[Reaction sequence 39]
(1) D-Ribulose 5-phosphate <=> D-Arabinose 5-phosphate. D-Arabinose 5-phosphate <=> D-Ribulose 5-phosphate (R01530, EC 5.3.1.13). Catalysed by arabinose-5-phosphate isomerase: CFU_0467.
(2) D-Arabinose 5-phosphate <=> 3-Deoxy-D-manno-octulosonate 8-phosphate. 3-Deoxy-D-manno-octulosonate 8-phosphate + Orthophosphate <=> Phosphoenolpyruvate + D-Arabinose 5-phosphate + H2O (R03254, EC 2.5.1.55). Catalysed by 2-dehydro-3-deoxyphosphooctonate aldolase (KDO 8-P synthase): kdsA (CFU_1251).
(3) 3-Deoxy-D-manno-octulosonate 8-phosphate <=> 3-Deoxy-D-manno-octulosonate. 3-Deoxy-D-manno-octulosonate 8-phosphate + H2O <=> 3-Deoxy-D-manno-octulosonate + Orthophosphate (R03350, EC 3.1.3.45). Catalysed by 3-deoxy-D-manno-octulosonate 8-phosphate phosphatase (KDO 8-P phosphatase): kdsC (CFU_0466).
(4) 3-Deoxy-D-manno-octulosonate <=> CMP-3-deoxy-D-manno-octulosonate. CTP + 3-Deoxy-D-manno-octulosonate <=> Diphosphate + CMP-3-deoxy-D-manno-octulosonate (R03351, EC 2.7.7.38). Catalysed by 3-deoxy-manno-octulosonate cytidylyltransferase (CMP-KDO synthetase): kdsB (CFU_1222).

[Reaction sequence 40]
(1) beta-D-Glucose 6-phosphate <=> D-Glucono-1,5-lactone 6-phosphate. Reaction R02736 (zwf, zwf2), as in step 1 of reaction sequence 6.
(2) D-Glucono-1,5-lactone 6-phosphate <=> 6-Phospho-D-gluconate. Reaction R02035 (CFU_0238, ykgB), as in step 2 of reaction sequence 6.
(3) 6-Phospho-D-gluconate <=> 2-Dehydro-3-deoxy-6-phospho-D-gluconate. 6-Phospho-D-gluconate <=> 2-Dehydro-3-deoxy-6-phospho-D-gluconate + H2O (R02036, EC 4.2.1.12). Catalysed by phosphogluconate dehydratase: edd (CFU_1454).
(4) 2-Dehydro-3-deoxy-6-phospho-D-gluconate <=> D-Glyceraldehyde 3-phosphate + Pyruvate (R05605, EC 4.1.2.14). Catalysed by 2-dehydro-3-deoxyphosphogluconate aldolase / (4S)-4-hydroxy-2-oxoglutarate aldolase: eda (CFU_1455).

[Reaction sequence 41]
(1) Glycine + Lipoylprotein <=> [Protein]-S8-aminomethyldihydrolipoyllysine + CO2 (R03425, EC 1.4.4.2). Catalysed by glycine cleavage system P protein (glycine dehydrogenase): gcvP (CFU_2022).
(2) [Protein]-S8-aminomethyldihydrolipoyllysine + Tetrahydrofolate <=> Dihydrolipoylprotein + 5,10-Methylenetetrahydrofolate + Ammonia (R04125, EC 2.1.2.10). Catalysed by glycine cleavage system T protein (aminomethyltransferase): gcvT (CFU_2023).
(3) Dihydrolipoylprotein <=> Lipoylprotein. Dihydrolipoylprotein + NAD+ <=> Lipoylprotein + NADH + H+ (R03815, EC 1.8.1.4). Catalysed by dihydrolipoyl dehydrogenase: odhL, lpd.
(4) From the substrate of step 2: Glycine + Tetrahydrofolate <=> Ammonia + 5,10-Methylenetetrahydrofolate. Glycine + Tetrahydrofolate + NAD+ <=> 5,10-Methylenetetrahydrofolate + Ammonia + CO2 + NADH + H+ (R01221, EC 1.4.1.27). Catalysed by glycine cleavage system P protein (glycine dehydrogenase): gcvP; dihydrolipoyl dehydrogenase: odhL, lpd; glycine cleavage system T protein (aminomethyltransferase): gcvT; glycine cleavage system H protein: gcvH (CFU_2021).

[Reaction sequence 42]
(1) 3-Methyl-2-oxobutanoic acid + Acetyl-CoA <=> alpha-Isopropylmalate. alpha-Isopropylmalate + CoA <=> Acetyl-CoA + 3-Methyl-2-oxobutanoic acid + H2O (R01213, EC 2.3.3.13). Catalysed by 2-isopropylmalate synthase: leuA (CFU_1270), leuA2 (CFU_1522).
(2) alpha-Isopropylmalate => (2R,3S)-3-Isopropylmalate. alpha-Isopropylmalate <=> 2-Isopropylmaleate + H2O (R03968, EC 4.2.1.33). Catalysed by 3-isopropylmalate/(R)-2-methylmalate dehydratase large subunit: leuC (CFU_1866); 3-isopropylmalate/(R)-2-methylmalate dehydratase small subunit: leuD (CFU_1867). Then: (2R,3S)-3-Isopropylmalate <=> 2-Isopropylmaleate + H2O (R04001, EC 4.2.1.33). Catalysed by 3-isopropylmalate/(R)-2-methylmalate dehydratase large subunit: leuC; 3-isopropylmalate/(R)-2-methylmalate dehydratase small subunit: leuD.
(3) (2R,3S)-3-Isopropylmalate <=> 4-Methyl-2-oxopentanoate. (2R,3S)-3-Isopropylmalate + NAD+ <=> (2S)-2-Isopropyl-3-oxosuccinate + NADH + H+ (R04426, EC 1.1.1.85). Catalysed by 3-isopropylmalate dehydrogenase: leuB (CFU_1868). Then: 4-Methyl-2-oxopentanoate + CO2 <=> (2S)-2-Isopropyl-3-oxosuccinate (R01652). Non-enzymatic.

[Reaction sequence 43 (genes listed for only part of it)]
(1) Acetyl-CoA <=> Malonyl-CoA. ATP + Acetyl-CoA + HCO3- <=> ADP + Orthophosphate + Malonyl-CoA (R00742, EC 6.4.1.2). Catalysed by acetyl-CoA carboxylase, biotin carboxylase subunit: accC (CFU_0777); acetyl-CoA carboxylase carboxyl transferase subunit alpha: accA (CFU_2338); acetyl-CoA carboxylase carboxyl transferase subunit beta: accD (CFU_1875); acetyl-CoA carboxylase biotin carboxyl carrier protein: bccP (CFU_0778).
(2) Malonyl-CoA <=> Malonyl-[acyl-carrier protein]. Malonyl-CoA + Acyl-carrier protein <=> CoA + Malonyl-[acyl-carrier protein] (R01626, EC 2.3.1.39). Catalysed by [acyl-carrier-protein] S-malonyltransferase: mdcH (CFU_1715), fabD (CFU_2882).
(3) From the substrate of step 1: Acetyl-CoA <=> Acetyl-[acyl-carrier protein]. Reaction R01624. No gene is listed for this step.
(4) Acetyl-[acyl-carrier protein] + Malonyl-[acyl-carrier protein] <=> Acetoacetyl-[acp]. Reaction R04355 (CFU_1900, CFU_1089, CFU_1902, fabF), as in step 1 of reaction sequence 1.
Alternative to steps 3-4: Acetyl-CoA + Malonyl-[acyl-carrier protein] <=> Acetoacetyl-[acp]. Acetyl-CoA + Malonyl-[acyl-carrier protein] <=> Acetoacetyl-[acp] + CoA + CO2 (R10707, EC 2.3.1.180). Catalysed by 3-oxoacyl-[acyl-carrier-protein] synthase III: CFU_1700, fabH (CFU_2883).

[Reaction sequence 44]
(1) D-Glucose 1-phosphate <=> dTDP-glucose. dTTP + D-Glucose 1-phosphate <=> Diphosphate + dTDP-glucose (R02328, EC 2.7.7.24). Catalysed by glucose-1-phosphate thymidylyltransferase: rmlA (CFU_0807).
(2) dTDP-glucose <=> dTDP-4-oxo-6-deoxy-D-glucose. dTDP-glucose <=> dTDP-4-oxo-6-deoxy-D-glucose + H2O (R06513, EC 4.2.1.46). Catalysed by dTDP-glucose 4,6-dehydratase: rfbB (CFU_0806).
(3) dTDP-4-oxo-6-deoxy-D-glucose <=> dTDP-4-dehydro-beta-L-rhamnose (R06514, EC 5.1.3.13). Catalysed by dTDP-4-dehydrorhamnose 3,5-epimerase: rmlC (CFU_0808).
(4) dTDP-4-dehydro-beta-L-rhamnose <=> dTDP-L-rhamnose. dTDP-L-rhamnose + NADP+ <=> dTDP-4-dehydro-beta-L-rhamnose + NADPH + H+ (R02777, EC 1.1.1.133). Catalysed by dTDP-4-dehydrorhamnose reductase: rfbD (CFU_0809).

[Reaction sequence 45]
(1) Octanoyl-[acp] <=> [Lipoyl-carrier protein E2]-N6-octanoyl-L-lysine. Octanoyl-[acp] + Lipoyl-carrier protein E2 <=> [Lipoyl-carrier protein E2]-N6-octanoyl-L-lysine + Acyl-carrier protein (R12427, EC 2.3.1.181). Catalysed by lipoyl(octanoyl) transferase: lipB (CFU_4192).
(2) [Lipoyl-carrier protein E2]-N6-octanoyl-L-lysine <=> Enzyme N6-(dihydrolipoyl)lysine. [Lipoyl-carrier protein E2]-N6-octanoyl-L-lysine + [Fe-S] cluster scaffold protein carrying a [4Fe-4S]2+ cluster + 2 S-Adenosyl-L-methionine + 2 Reduced [2Fe-2S] ferredoxin + 8 H+ <=> Enzyme N6-(dihydrolipoyl)lysine + [Fe-S] cluster scaffold protein + 2 Hydrogen sulfide + 4 Fe2+ + 2 L-Methionine + 2 5'-Deoxyadenosine + 2 Oxidized [2Fe-2S] ferredoxin (R12423, EC 2.8.1.8). Catalysed by lipoyl synthase: lipA (CFU_4191).
(3) From the substrate of step 1: Octanoyl-[acp] <=> [Glycine cleavage system H]-N6-octanoyl-L-lysine. Octanoyl-[acp] + Glycine cleavage system H <=> [Glycine cleavage system H]-N6-octanoyl-L-lysine + Acyl-carrier protein (R12428, EC 2.3.1.181). Catalysed by lipoyl(octanoyl) transferase: lipB.
(4) [Glycine cleavage system H]-N6-octanoyl-L-lysine <=> Dihydrolipoylprotein. [Glycine cleavage system H]-N6-octanoyl-L-lysine + [Fe-S] cluster scaffold protein carrying a [4Fe-4S]2+ cluster + 2 S-Adenosyl-L-methionine + 2 Reduced [2Fe-2S] ferredoxin + 8 H+ <=> Dihydrolipoylprotein + [Fe-S] cluster scaffold protein + 2 Hydrogen sulfide + 4 Fe2+ + 2 L-Methionine + 2 5'-Deoxyadenosine + 2 Oxidized [2Fe-2S] ferredoxin (R12424, EC 2.8.1.8). Catalysed by lipoyl synthase: lipA.

[Reaction sequence 46]
(1) GMP <=> Guanosine. GMP + H2O <=> Guanosine + Orthophosphate (R01227, EC 3.1.3.5). Catalysed by 5'-nucleotidase: CFU_0848, ushA; 5'/3'-nucleotidase: surE.
(2) Guanosine <=> Guanine. Guanosine + Orthophosphate <=> Guanine + alpha-D-Ribose 1-phosphate (R02147, EC 2.4.2.1). Catalysed by purine-nucleoside/S-methyl-5'-thioadenosine phosphorylase / adenosine deaminase: yfiH; purine/pyrimidine-nucleoside phosphorylase: CFU_3233.
(3) Guanine <=> Xanthine. Guanine + H2O <=> Xanthine + Ammonia (R01676, EC 3.5.4.3). Catalysed by guanine deaminase: guaD (CFU_4147).
(4) Xanthine <=> Urate. Reaction R02103 (CFU_2114, CFU_2113, xdhA, xdhB, CFU_2112), as in step 7 of reaction sequence 26.

[Reaction sequence 47]
(1) 1,6-Anhydro-N-acetyl-beta-muramate <=> N-Acetylmuramic acid 6-phosphate. ATP + 1,6-Anhydro-N-acetyl-beta-muramate + H2O <=> ADP + N-Acetylmuramic acid 6-phosphate (R12755, EC 2.7.1.170). Catalysed by anhydro-N-acetylmuramic acid kinase: CFU_3962.
(2) N-Acetylmuramic acid 6-phosphate <=> N-Acetylmuramate. N-Acetylmuramic acid 6-phosphate + H2O <=> N-Acetylmuramate + Orthophosphate (R11785, EC 3.1.3.105). Catalysed by N-acetyl-D-muramate 6-phosphate phosphatase: CFU_3760.
(3) N-Acetylmuramate <=> N-Acetylmuramic acid alpha-1-phosphate. N-Acetylmuramate + ATP <=> N-Acetylmuramic acid alpha-1-phosphate + ADP (R11024, EC 2.7.1.221). Catalysed by N-acetylmuramate 1-kinase: CFU_3627.
(4) N-Acetylmuramic acid alpha-1-phosphate <=> UDP-N-acetylmuramate. N-Acetylmuramic acid alpha-1-phosphate + UTP <=> UDP-N-acetylmuramate + Diphosphate (R11025, EC 2.7.7.99). Catalysed by N-acetyl-alpha-D-muramate 1-phosphate uridylyltransferase: CFU_3628.

[Reaction sequence 48]
(1) 3-Phospho-D-glycerate <=> 3-Phosphonooxypyruvate. 3-Phospho-D-glycerate + NAD+ <=> 3-Phosphonooxypyruvate + NADH + H+ (R01513, EC 1.1.1.95). Catalysed by D-3-phosphoglycerate dehydrogenase / 2-oxoglutarate reductase: serA (CFU_4427).
(2) 3-Phosphonooxypyruvate <=> O-Phospho-L-serine. O-Phospho-L-serine + 2-Oxoglutarate <=> 3-Phosphonooxypyruvate + L-Glutamate (R04173, EC 2.6.1.52). Catalysed by phosphoserine aminotransferase: serC (CFU_3755).
(3) O-Phospho-L-serine <=> L-Serine. O-Phospho-L-serine + H2O <=> L-Serine + Orthophosphate (R00582, EC 3.1.3.3). Catalysed by phosphoserine phosphatase: serB (CFU_1789).

[Reaction sequence 49]
(1) Chorismate <=> Prephenate (R01715, EC 5.4.99.5). Catalysed by chorismate mutase / prephenate dehydratase: pheA (CFU_3754).
(2) Prephenate <=> Phenylpyruvate. Prephenate <=> Phenylpyruvate + H2O + CO2 (R01373, EC 4.2.1.51, 4.2.1.91). Catalysed by cyclohexadienyl dehydratase: CFU_4385; chorismate mutase / prephenate dehydratase: pheA.
(3) Phenylpyruvate <=> L-Phenylalanine. L-Phenylalanine + 2-Oxoglutarate <=> Phenylpyruvate + L-Glutamate (R00694, EC 2.6.1.57, 2.6.1.9). Catalysed by histidinol-phosphate aminotransferase: CFU_3753, hisC; aromatic-amino-acid transaminase: tyrB.

[Reaction sequence 50]
(1) L-Glutamate <=> L-Glutamyl 5-phosphate. ATP + L-Glutamate <=> ADP + L-Glutamyl 5-phosphate (R00239, EC 2.7.2.11). Catalysed by glutamate 5-kinase: proB (CFU_3896).
(2) L-Glutamyl 5-phosphate <=> L-Glutamate 5-semialdehyde. L-Glutamate 5-semialdehyde + Orthophosphate + NADP+ <=> L-Glutamyl 5-phosphate + NADPH + H+ (R03313, EC 1.2.1.41). Catalysed by glutamate-5-semialdehyde dehydrogenase: proA (CFU_3861).
(3) L-Glutamate 5-semialdehyde <=> (S)-1-Pyrroline-5-carboxylate. L-Glutamate 5-semialdehyde <=> (S)-1-Pyrroline-5-carboxylate + H2O (R03314). Non-enzymatic.
(4) (S)-1-Pyrroline-5-carboxylate <=> L-Proline. L-Proline + NADP+ <=> (S)-1-Pyrroline-5-carboxylate + NADPH + H+ (R01251, EC 1.5.1.2). Catalysed by pyrroline-5-carboxylate reductase: proC (CFU_0757).

[Reaction sequence 51]
(1) alpha-D-Glucose <=> alpha-D-Glucose 6-phosphate. Reaction R01786 (glk), as in step 1 of reaction sequence 8.
(2) alpha-D-Glucose 6-phosphate <=> D-Glucose 1-phosphate. D-Glucose 1-phosphate <=> alpha-D-Glucose 6-phosphate (R00959, EC 5.4.2.2). Catalysed by phosphoglucomutase: pgm (CFU_1723); phosphomannomutase / phosphoglucomutase: CFU_0814, pmm.
(3) D-Glucose 1-phosphate <=> UDP-glucose. UTP + D-Glucose 1-phosphate <=> Diphosphate + UDP-glucose (R00289, EC 2.7.7.9). Catalysed by UTP--glucose-1-phosphate uridylyltransferase: galU (CFU_1296), galU2 (CFU_1997); UTP---glucose-1-phosphate uridylyltransferase: gcd1.

[Reaction sequence 52]
(1) Choline <=> Betaine aldehyde. Choline + Acceptor <=> Betaine aldehyde + Reduced acceptor (R01025, EC 1.1.99.1). Catalysed by choline dehydrogenase: betA (CFU_1150).

The pathway described above: Metabolic pathways - Collimonas fungivorans
KEGG pathway cfu01100
